Glycine and Serine Metabolism in Saccharomyces cerevisiae S288C
Subsystem of iAZ900 (auz107/DS_Lab), a genome-scale metabolic model of Saccharomyces cerevisiae S288C. It holds 19 reactions and 17 genes.

1. Alanine glyoxylate aminotransferase irreversible, EC 2.6.1.44
   L Alanine + Glyoxylate => Glycine + Pyruvate  (cytosol)
   Genes: AGX1 [YFL030W]

2. glycine hydroxymethyltransferase reversible, EC 2.1.2.1
   L Serine + 5 6 7 8 Tetrahydrofolate <=> Glycine + H2O + 5 10 Methylenetetrahydrofolate  (cytosol)
   Genes: SHM2 [YLR058C]

3. glycine hydroxymethyltransferase reversible mitochondrial, EC 2.1.2.1
   L Serine + 5 6 7 8 Tetrahydrofolate <=> Glycine + H2O + 5 10 Methylenetetrahydrofolate  (mitochondria)
   Genes: SHM1 [YBR263W]

4. glycine cleavage complex lipoamide mitochondrial, EC 1.4.4.2
   Glycine + H + Lipoamide <=> S aminomethyldihydrolipoamide + CO2  (mitochondria)
   Genes: GCV1 [YDR019C] and GCV2 [YMR189W] and GCV3 [YAL044C] and LPD1 [YFL018C]

5. glycine cleavage system lipoamide irreversible mitochondrial, EC 2.1.2.10
   S aminomethyldihydrolipoamide + 5 6 7 8 Tetrahydrofolate => Dihydrolipoamide + 5 10 Methylenetetrahydrofolate + Ammonium  (mitochondria)
   Genes: GCV1 [YDR019C] and GCV2 [YMR189W] and GCV3 [YAL044C] and LPD1 [YFL018C]

6. glycine cleavage complex lipoamide mitochondrial, EC 1.8.1.4
   Dihydrolipoamide + Nicotinamide adenine dinucleotide <=> H + Lipoamide + Nicotinamide adenine dinucleotide reduced  (mitochondria)
   Genes: GCV1 [YDR019C] and GCV2 [YMR189W] and GCV3 [YAL044C] and LPD1 [YFL018C]

7. glycine cleavage complex lipoylprotein mitochondrial, EC 1.4.4.2
   Glycine + H + Lipoylprotein <=> S Aminomethyldihydrolipoylprotein + CO2  (mitochondria)
   Genes: GCV1 [YDR019C] and GCV2 [YMR189W] and GCV3 [YAL044C] and LPD1 [YFL018C]

8. glycine cleavage complex lipoylprotein irreversible mitochondrial, EC 2.1.2.10
   S Aminomethyldihydrolipoylprotein + 5 6 7 8 Tetrahydrofolate => Dihydrolipolprotein + 5 10 Methylenetetrahydrofolate + Ammonium  (mitochondria)
   Genes: GCV1 [YDR019C] and GCV2 [YMR189W] and GCV3 [YAL044C] and LPD1 [YFL018C]

9. glycine cleavage complex lipoylprotein mitochondrial, EC 1.8.1.4
   Dihydrolipolprotein + Nicotinamide adenine dinucleotide <=> H + Lipoylprotein + Nicotinamide adenine dinucleotide reduced  (mitochondria)
   Genes: GCV1 [YDR019C] and GCV2 [YMR189W] and GCV3 [YAL044C] and LPD1 [YFL018C]

10. glycine cleavage system mitochondrial, EC 2.1.2.10
   Glycine + Nicotinamide adenine dinucleotide + 5 6 7 8 Tetrahydrofolate => CO2 + 5 10 Methylenetetrahydrofolate + Nicotinamide adenine dinucleotide reduced + Ammonium  (mitochondria)
   Genes: GCV1 [YDR019C] and GCV2 [YMR189W] and GCV3 [YAL044C] and LPD1 [YFL018C]

11. homoserine dehydrogenase NADH irreversible, EC 1.1.1.3
   L Aspartate 4 semialdehyde + H + Nicotinamide adenine dinucleotide reduced => L Homoserine + Nicotinamide adenine dinucleotide  (cytosol)
   Genes: HOM6 [YJR139C]

12. homoserine kinase, EC 2.7.1.39
   ATP + L Homoserine => ADP + H + O Phospho L homoserine  (cytosol)
   Genes: THR1 [YHR025W]

13. homoserine dehydrogenase NADP irreversible, EC 1.1.1.3
   L Aspartate 4 semialdehyde + H + Nicotinamide adenine dinucleotide phosphate reduced => L Homoserine + Nicotinamide adenine dinucleotide phosphate  (cytosol)
   Genes: HOM6 [YJR139C]

14. phosphoglycerate dehydrogenase, EC 1.1.1.95
   3 Phospho D glycerate + Nicotinamide adenine dinucleotide => 3 Phosphohydroxypyruvate + H + Nicotinamide adenine dinucleotide reduced  (cytosol)
   Genes: SER3 [YER081W] or SER33 [YIL074C]

15. phosphoserine transaminase, EC 2.6.1.52
   3 Phosphohydroxypyruvate + L Glutamate => 2 Oxoglutarate + O Phospho L serine  (cytosol)
   Genes: SER1 [YOR184W]

16. phosphoserine phosphatase L serine, EC 3.1.3.3
   H2O + O Phospho L serine => Phosphate + L Serine  (cytosol)
   Genes: SER2 [YGR208W]

17. cystathionine beta synthase, EC 4.2.1.22
   L Homocysteine + L Serine => L Cystathionine + H2O  (cytosol)
   Genes: CYS4 [YGR155W]

18. L serine dehydrogenase, EC 1.1.1.276
   Nicotinamide adenine dinucleotide phosphate + L Serine <=> 2 Aminomalonate semialdehyde + H + Nicotinamide adenine dinucleotide phosphate reduced  (cytosol)
   Genes: ORA1 [YMR226C]

19. L serine deaminase, EC 4.3.1.17
   L Serine => Ammonium + Pyruvate  (cytosol)
   Genes: CHA1 [YCL064C] or SDL1 [YIL168W]

Genes: AGX1, CYS4, GCV1, GCV2, GCV3, LPD1, SHM2, SHM1, HOM6, THR1, ORA1, SER3, SER33, SER1, SER2, CHA1, SDL1